One subsystem of AGORA 1.03 Dialister invisus DSM 15470, a genome-scale metabolic model of Dialister invisus DSM 15470: 7 reactions and 4 genes.

1. 4-amino-2-methyl-5-phosphomethylpyrimidine synthetase
   5-amino-1-(5-phospho-D-ribosyl)imidazole + H2O + NAD+ → 4-Amino-2-methyl-5-phosphomethylpyrimidine + 2 Formate + 3 H+ + NADH  (cytosol)

2. phosphomethylpyrimidine kinase, EC 2.7.4.7
   4-Amino-2-methyl-5-phosphomethylpyrimidine + ATP → 2-Methyl-4-amino-5-hydroxymethylpyrimidine diphosphate + ADP  (cytosol)
   Genes: 592028.3.peg.1555

3. thiamine-phosphate diphosphorylase, EC 2.5.1.3
   2-Methyl-4-amino-5-hydroxymethylpyrimidine diphosphate + 4-Methyl-5-(2-phosphoethyl)-thiazole + H+ → Diphosphate + Thiamin monophosphate  (cytosol)
   Genes: 592028.3.peg.541

4. thiamine-phosphate kinase, EC 2.7.4.16
   ATP + Thiamin monophosphate → ADP + Thiamine diphosphate  (cytosol)
   Genes: g.2571.peg.1077

5. hydroxyethylthiazole kinase, EC 2.7.1.50
   4-Methyl-5-(2-hydroxyethyl)-thiazole + ATP → 4-Methyl-5-(2-phosphoethyl)-thiazole + ADP + H+  (cytosol)
   Genes: g.2571.peg.1747

6. hydroxymethylpyrimidine kinase (ATP), EC 2.7.1.49
   4-Amino-5-hydroxymethyl-2-methylpyrimidine + ATP → 4-Amino-2-methyl-5-phosphomethylpyrimidine + ADP + H+  (cytosol)
   Genes: 592028.3.peg.1555

7. thiamine kinase, EC 2.7.1.89
   ATP + Thiamin → ADP + H+ + Thiamin monophosphate  (cytosol)

Genes: g.2571.peg.1747, 592028.3.peg.1555, g.2571.peg.1077, 592028.3.peg.541

Subsystem: Thiamine metabolism